Phospholipid transfer protein (gene PLTP, UniProt P55058, HMDBP02549, locus 20q13.12); also called Lipid transfer protein II (part 18 of 22)

Organism: Homo sapiens

Associated metabolites
PA(20:5(5Z,8Z,11Z,14Z,16E)-OH(18)/16:0); PA(20:5(5Z,8Z,11Z,14Z,16E)-OH(18)/16:1(9Z)); PA(20:5(5Z,8Z,11Z,14Z,16E)-OH(18)/17:0); PA(20:5(5Z,8Z,11Z,14Z,16E)-OH(18)/18:0); PA(20:5(5Z,8Z,11Z,14Z,16E)-OH(18)/18:1(11Z)); PA(20:5(5Z,8Z,11Z,14Z,16E)-OH(18)/18:1(9Z)); PA(20:5(5Z,8Z,11Z,14Z,16E)-OH(18)/18:2(9Z,11Z)); PA(20:5(5Z,8Z,11Z,14Z,16E)-OH(18)/18:2(9Z,12Z)); PA(20:5(5Z,8Z,11Z,14Z,16E)-OH(18)/18:3(6Z,9Z,12Z)); PA(20:5(5Z,8Z,11Z,14Z,16E)-OH(18)/18:3(9Z,12Z,15Z)); PA(20:5(5Z,8Z,11Z,14Z,16E)-OH(18)/18:4(6Z,9Z,12Z,15Z)); PA(20:5(5Z,8Z,11Z,14Z,16E)-OH(18)/19:0); PA(20:5(5Z,8Z,11Z,14Z,16E)-OH(18)/19:2(10Z,13Z)); PA(20:5(5Z,8Z,11Z,14Z,16E)-OH(18)/20:0); PA(20:5(5Z,8Z,11Z,14Z,16E)-OH(18)/20:1(11Z)); PA(20:5(5Z,8Z,11Z,14Z,16E)-OH(18)/20:2(11Z,14Z)); PA(20:5(5Z,8Z,11Z,14Z,16E)-OH(18)/20:3(5Z,8Z,11Z)); PA(20:5(5Z,8Z,11Z,14Z,16E)-OH(18)/20:3(8Z,11Z,14Z)); PA(20:5(5Z,8Z,11Z,14Z,16E)-OH(18)/20:4(5Z,8Z,11Z,14Z)); PA(20:5(5Z,8Z,11Z,14Z,16E)-OH(18)/20:4(8Z,11Z,14Z,17Z)); PA(20:5(5Z,8Z,11Z,14Z,16E)-OH(18)/20:5(5Z,8Z,11Z,14Z,17Z)); PA(20:5(5Z,8Z,11Z,14Z,16E)-OH(18)/21:0); PA(20:5(5Z,8Z,11Z,14Z,16E)-OH(18)/22:0); PA(20:5(5Z,8Z,11Z,14Z,16E)-OH(18)/22:1(13Z)); PA(20:5(5Z,8Z,11Z,14Z,16E)-OH(18)/22:2(13Z,16Z)); PA(20:5(5Z,8Z,11Z,14Z,16E)-OH(18)/22:4(7Z,10Z,13Z,16Z)); PA(20:5(5Z,8Z,11Z,14Z,16E)-OH(18)/22:5(4Z,7Z,10Z,13Z,16Z)); PA(20:5(5Z,8Z,11Z,14Z,16E)-OH(18)/22:5(7Z,10Z,13Z,16Z,19Z)); PA(20:5(5Z,8Z,11Z,14Z,16E)-OH(18)/22:6(4Z,7Z,10Z,13Z,16Z,19Z)); PA(20:5(5Z,8Z,11Z,14Z,16E)-OH(18)/24:0); PA(20:5(5Z,8Z,11Z,14Z,16E)-OH(18)/24:1(15Z)); PA(20:5(5Z,8Z,11Z,14Z,16E)-OH(18)/2:0); PA(20:5(5Z,8Z,11Z,14Z,16E)-OH(18)/8:0); PA(20:5(5Z,8Z,11Z,14Z,16E)-OH(18)/a-13:0); PA(20:5(5Z,8Z,11Z,14Z,16E)-OH(18)/a-15:0); PA(20:5(5Z,8Z,11Z,14Z,16E)-OH(18)/a-17:0); PA(20:5(5Z,8Z,11Z,14Z,16E)-OH(18)/a-21:0); PA(20:5(5Z,8Z,11Z,14Z,16E)-OH(18)/a-25:0); PA(20:5(5Z,8Z,11Z,14Z,16E)-OH(18)/i-12:0); PA(20:5(5Z,8Z,11Z,14Z,16E)-OH(18)/i-13:0); PA(20:5(5Z,8Z,11Z,14Z,16E)-OH(18)/i-14:0); PA(20:5(5Z,8Z,11Z,14Z,16E)-OH(18)/i-15:0); PA(20:5(5Z,8Z,11Z,14Z,16E)-OH(18)/i-16:0); PA(20:5(5Z,8Z,11Z,14Z,16E)-OH(18)/i-17:0); PA(20:5(5Z,8Z,11Z,14Z,16E)-OH(18)/i-18:0); PA(20:5(5Z,8Z,11Z,14Z,16E)-OH(18)/i-19:0); PA(20:5(5Z,8Z,11Z,14Z,16E)-OH(18)/i-20:0); PA(20:5(5Z,8Z,11Z,14Z,16E)-OH(18)/i-21:0); PA(20:5(5Z,8Z,11Z,14Z,16E)-OH(18)/i-22:0); PA(20:5(5Z,8Z,11Z,14Z,16E)-OH(18)/i-24:0); PA(20:5(5Z,8Z,11Z,14Z,16E)-OH(18)/P-16:0); PA(20:5(5Z,8Z,11Z,14Z,16E)-OH(18R)/10:0); PA(20:5(5Z,8Z,11Z,14Z,16E)-OH(18R)/12:0); PA(20:5(5Z,8Z,11Z,14Z,16E)-OH(18R)/13:0); PA(20:5(5Z,8Z,11Z,14Z,16E)-OH(18R)/14:0); PA(20:5(5Z,8Z,11Z,14Z,16E)-OH(18R)/14:1(9Z)); PA(20:5(5Z,8Z,11Z,14Z,16E)-OH(18R)/15:0); PA(20:5(5Z,8Z,11Z,14Z,16E)-OH(18R)/16:0); PA(20:5(5Z,8Z,11Z,14Z,16E)-OH(18R)/16:1(9Z)); PA(20:5(5Z,8Z,11Z,14Z,16E)-OH(18R)/17:0); PA(20:5(5Z,8Z,11Z,14Z,16E)-OH(18R)/18:0); PA(20:5(5Z,8Z,11Z,14Z,16E)-OH(18R)/18:1(11Z)); PA(20:5(5Z,8Z,11Z,14Z,16E)-OH(18R)/18:1(9Z)); PA(20:5(5Z,8Z,11Z,14Z,16E)-OH(18R)/18:2(9Z,11Z)); PA(20:5(5Z,8Z,11Z,14Z,16E)-OH(18R)/18:2(9Z,12Z)); PA(20:5(5Z,8Z,11Z,14Z,16E)-OH(18R)/18:3(6Z,9Z,12Z)); PA(20:5(5Z,8Z,11Z,14Z,16E)-OH(18R)/18:3(9Z,12Z,15Z)); PA(20:5(5Z,8Z,11Z,14Z,16E)-OH(18R)/18:4(6Z,9Z,12Z,15Z)); PA(20:5(5Z,8Z,11Z,14Z,16E)-OH(18R)/19:0); PA(20:5(5Z,8Z,11Z,14Z,16E)-OH(18R)/19:2(10Z,13Z)); PA(20:5(5Z,8Z,11Z,14Z,16E)-OH(18R)/20:0); PA(20:5(5Z,8Z,11Z,14Z,16E)-OH(18R)/20:1(11Z)); PA(20:5(5Z,8Z,11Z,14Z,16E)-OH(18R)/20:2(11Z,14Z)); PA(20:5(5Z,8Z,11Z,14Z,16E)-OH(18R)/20:3(5Z,8Z,11Z)); PA(20:5(5Z,8Z,11Z,14Z,16E)-OH(18R)/20:3(8Z,11Z,14Z)); PA(20:5(5Z,8Z,11Z,14Z,16E)-OH(18R)/20:4(5Z,8Z,11Z,14Z)); PA(20:5(5Z,8Z,11Z,14Z,16E)-OH(18R)/20:4(8Z,11Z,14Z,17Z)); PA(20:5(5Z,8Z,11Z,14Z,16E)-OH(18R)/20:5(5Z,8Z,11Z,14Z,17Z)); PA(20:5(5Z,8Z,11Z,14Z,16E)-OH(18R)/21:0); PA(20:5(5Z,8Z,11Z,14Z,16E)-OH(18R)/22:0); PA(20:5(5Z,8Z,11Z,14Z,16E)-OH(18R)/22:1(13Z)); PA(20:5(5Z,8Z,11Z,14Z,16E)-OH(18R)/22:2(13Z,16Z)); PA(20:5(5Z,8Z,11Z,14Z,16E)-OH(18R)/22:4(7Z,10Z,13Z,16Z)); PA(20:5(5Z,8Z,11Z,14Z,16E)-OH(18R)/22:5(4Z,7Z,10Z,13Z,16Z)); PA(20:5(5Z,8Z,11Z,14Z,16E)-OH(18R)/22:5(7Z,10Z,13Z,16Z,19Z)); PA(20:5(5Z,8Z,11Z,14Z,16E)-OH(18R)/22:6(4Z,7Z,10Z,13Z,16Z,19Z)); PA(20:5(5Z,8Z,11Z,14Z,16E)-OH(18R)/24:0); PA(20:5(5Z,8Z,11Z,14Z,16E)-OH(18R)/24:1(15Z)); PA(20:5(5Z,8Z,11Z,14Z,16E)-OH(18R)/2:0); PA(20:5(5Z,8Z,11Z,14Z,16E)-OH(18R)/8:0); PA(20:5(5Z,8Z,11Z,14Z,16E)-OH(18R)/a-13:0); PA(20:5(5Z,8Z,11Z,14Z,16E)-OH(18R)/a-15:0); PA(20:5(5Z,8Z,11Z,14Z,16E)-OH(18R)/a-17:0); PA(20:5(5Z,8Z,11Z,14Z,16E)-OH(18R)/a-21:0); PA(20:5(5Z,8Z,11Z,14Z,16E)-OH(18R)/a-25:0); PA(20:5(5Z,8Z,11Z,14Z,16E)-OH(18R)/i-12:0); PA(20:5(5Z,8Z,11Z,14Z,16E)-OH(18R)/i-13:0); PA(20:5(5Z,8Z,11Z,14Z,16E)-OH(18R)/i-14:0); PA(20:5(5Z,8Z,11Z,14Z,16E)-OH(18R)/i-15:0); PA(20:5(5Z,8Z,11Z,14Z,16E)-OH(18R)/i-16:0); PA(20:5(5Z,8Z,11Z,14Z,16E)-OH(18R)/i-17:0); PA(20:5(5Z,8Z,11Z,14Z,16E)-OH(18R)/i-18:0); PA(20:5(5Z,8Z,11Z,14Z,16E)-OH(18R)/i-19:0); PA(20:5(5Z,8Z,11Z,14Z,16E)-OH(18R)/i-20:0); PA(20:5(5Z,8Z,11Z,14Z,16E)-OH(18R)/i-21:0); PA(20:5(5Z,8Z,11Z,14Z,16E)-OH(18R)/i-22:0); PA(20:5(5Z,8Z,11Z,14Z,16E)-OH(18R)/i-24:0); PA(20:5(5Z,8Z,11Z,14Z,16E)-OH(18R)/P-16:0); PA(20:5(5Z,8Z,11Z,14Z,17Z)/14:0); PA(20:5(5Z,8Z,11Z,14Z,17Z)/14:1(9Z)); PA(20:5(5Z,8Z,11Z,14Z,17Z)/15:0); PA(20:5(5Z,8Z,11Z,14Z,17Z)/16:0); PA(20:5(5Z,8Z,11Z,14Z,17Z)/16:1(9Z)); PA(20:5(5Z,8Z,11Z,14Z,17Z)/18:0); PA(20:5(5Z,8Z,11Z,14Z,17Z)/18:1(11Z)); PA(20:5(5Z,8Z,11Z,14Z,17Z)/18:1(12Z)-2OH(9,10)); PA(20:5(5Z,8Z,11Z,14Z,17Z)/18:1(12Z)-O(9S,10R)); PA(20:5(5Z,8Z,11Z,14Z,17Z)/18:1(9Z)); PA(20:5(5Z,8Z,11Z,14Z,17Z)/18:1(9Z)-O(12,13)); PA(20:5(5Z,8Z,11Z,14Z,17Z)/18:2(10E,12Z)+=O(9)); PA(20:5(5Z,8Z,11Z,14Z,17Z)/18:2(9Z,11E)+=O(13)); PA(20:5(5Z,8Z,11Z,14Z,17Z)/18:2(9Z,12Z)); PA(20:5(5Z,8Z,11Z,14Z,17Z)/18:3(10,12,15)-OH(9)); PA(20:5(5Z,8Z,11Z,14Z,17Z)/18:3(6Z,9Z,12Z)); PA(20:5(5Z,8Z,11Z,14Z,17Z)/18:3(9,11,15)-OH(13)); PA(20:5(5Z,8Z,11Z,14Z,17Z)/18:3(9Z,12Z,15Z)); PA(20:5(5Z,8Z,11Z,14Z,17Z)/18:4(6Z,9Z,12Z,15Z)); PA(20:5(5Z,8Z,11Z,14Z,17Z)/20:0); PA(20:5(5Z,8Z,11Z,14Z,17Z)/20:1(11Z)); PA(20:5(5Z,8Z,11Z,14Z,17Z)/20:2(11Z,14Z)); PA(20:5(5Z,8Z,11Z,14Z,17Z)/20:3(5Z,11Z,14Z)-O(8,9)); PA(20:5(5Z,8Z,11Z,14Z,17Z)/20:3(5Z,8Z,11Z)); PA(20:5(5Z,8Z,11Z,14Z,17Z)/20:3(5Z,8Z,11Z)-O(14R,15S)); PA(20:5(5Z,8Z,11Z,14Z,17Z)/20:3(5Z,8Z,14Z)-O(11S,12R)); PA(20:5(5Z,8Z,11Z,14Z,17Z)/20:3(6,8,11)-OH(5)); PA(20:5(5Z,8Z,11Z,14Z,17Z)/20:3(8Z,11Z,14Z)); PA(20:5(5Z,8Z,11Z,14Z,17Z)/20:3(8Z,11Z,14Z)-2OH(5,6)); PA(20:5(5Z,8Z,11Z,14Z,17Z)/20:3(8Z,11Z,14Z)-O(5,6)); PA(20:5(5Z,8Z,11Z,14Z,17Z)/20:4(5E,8Z,12Z,14Z)-OH(11R)); PA(20:5(5Z,8Z,11Z,14Z,17Z)/20:4(5Z,7E,11Z,14Z)-OH(9)); PA(20:5(5Z,8Z,11Z,14Z,17Z)/20:4(5Z,8Z,10E,14Z)-OH(12S)); PA(20:5(5Z,8Z,11Z,14Z,17Z)/20:4(5Z,8Z,11Z,13E)+=O(15)); PA(20:5(5Z,8Z,11Z,14Z,17Z)/20:4(5Z,8Z,11Z,13E)-OH(15S)); PA(20:5(5Z,8Z,11Z,14Z,17Z)/20:4(5Z,8Z,11Z,14Z)); PA(20:5(5Z,8Z,11Z,14Z,17Z)/20:4(5Z,8Z,11Z,14Z)-OH(16R)); PA(20:5(5Z,8Z,11Z,14Z,17Z)/20:4(5Z,8Z,11Z,14Z)-OH(17)); PA(20:5(5Z,8Z,11Z,14Z,17Z)/20:4(5Z,8Z,11Z,14Z)-OH(18R)); PA(20:5(5Z,8Z,11Z,14Z,17Z)/20:4(5Z,8Z,11Z,14Z)-OH(19S)); PA(20:5(5Z,8Z,11Z,14Z,17Z)/20:4(5Z,8Z,11Z,14Z)-OH(20)); PA(20:5(5Z,8Z,11Z,14Z,17Z)/20:4(6E,8Z,11Z,13E)-2OH(5S,15S)); PA(20:5(5Z,8Z,11Z,14Z,17Z)/20:4(6E,8Z,11Z,14Z)+=O(5)); PA(20:5(5Z,8Z,11Z,14Z,17Z)/20:4(6E,8Z,11Z,14Z)-OH(5S)); PA(20:5(5Z,8Z,11Z,14Z,17Z)/20:4(6Z,8E,10E,14Z)-2OH(5S,12R)); PA(20:5(5Z,8Z,11Z,14Z,17Z)/20:4(7E,9E,11Z,13E)-3OH(5S,6R,15S)); PA(20:5(5Z,8Z,11Z,14Z,17Z)/20:4(8Z,11Z,14Z,17Z)); PA(20:5(5Z,8Z,11Z,14Z,17Z)/20:4(8Z,11Z,14Z,17Z)-2OH(5S,6R)); PA(20:5(5Z,8Z,11Z,14Z,17Z)/20:5(5Z,8Z,10E,14Z,17Z)-OH(12)); PA(20:5(5Z,8Z,11Z,14Z,17Z)/20:5(5Z,8Z,11Z,14Z,16E)-OH(18)); PA(20:5(5Z,8Z,11Z,14Z,17Z)/20:5(5Z,8Z,11Z,14Z,16E)-OH(18R)); PA(20:5(5Z,8Z,11Z,14Z,17Z)/20:5(5Z,8Z,11Z,14Z,17Z)); PA(20:5(5Z,8Z,11Z,14Z,17Z)/20:5(6E,8Z,11Z,14Z,17Z)-OH(5)); PA(20:5(5Z,8Z,11Z,14Z,17Z)/20:5(7Z,9Z,11E,13E,17Z)-3OH(5,6,15)); PA(20:5(5Z,8Z,11Z,14Z,17Z)/22:0); PA(20:5(5Z,8Z,11Z,14Z,17Z)/22:1(13Z)); PA(20:5(5Z,8Z,11Z,14Z,17Z)/22:2(13Z,16Z)); PA(20:5(5Z,8Z,11Z,14Z,17Z)/22:4(7Z,10Z,13Z,16Z)); PA(20:5(5Z,8Z,11Z,14Z,17Z)/22:5(4Z,7Z,10Z,13Z,16Z)); PA(20:5(5Z,8Z,11Z,14Z,17Z)/22:5(4Z,7Z,10Z,13Z,19Z)-O(16,17)); PA(20:5(5Z,8Z,11Z,14Z,17Z)/22:5(7Z,10Z,13Z,16Z,19Z)); PA(20:5(5Z,8Z,11Z,14Z,17Z)/22:6(4Z,7Z,10Z,12E,16Z,19Z)-OH(14)); PA(20:5(5Z,8Z,11Z,14Z,17Z)/22:6(4Z,7Z,10Z,13E,15E,19Z)-OH(17)); PA(20:5(5Z,8Z,11Z,14Z,17Z)/22:6(4Z,7Z,10Z,13Z,16Z,19Z)); PA(20:5(5Z,8Z,11Z,14Z,17Z)/22:6(4Z,7Z,11E,13Z,15E,19Z)-2OH(10S,17)); PA(20:5(5Z,8Z,11Z,14Z,17Z)/22:6(4Z,8Z,10Z,13Z,16Z,19Z)-OH(7)); PA(20:5(5Z,8Z,11Z,14Z,17Z)/22:6(5Z,7Z,10Z,13Z,16Z,19Z)-OH(4)); PA(20:5(5Z,8Z,11Z,14Z,17Z)/22:6(5Z,8E,10Z,13Z,15E,19Z)-2OH(7S, 17S)); PA(20:5(5Z,8Z,11Z,14Z,17Z)/24:0); PA(20:5(5Z,8Z,11Z,14Z,17Z)/24:1(15Z)); PA(20:5(5Z,8Z,11Z,14Z,17Z)/5-iso PGF2VI); PA(20:5(5Z,8Z,11Z,14Z,17Z)/6 keto-PGF1alpha); PA(20:5(5Z,8Z,11Z,14Z,17Z)/LTE4); PA(20:5(5Z,8Z,11Z,14Z,17Z)/PGD1); PA(20:5(5Z,8Z,11Z,14Z,17Z)/PGD2); PA(20:5(5Z,8Z,11Z,14Z,17Z)/PGE1); PA(20:5(5Z,8Z,11Z,14Z,17Z)/PGE2); PA(20:5(5Z,8Z,11Z,14Z,17Z)/PGF1alpha); PA(20:5(5Z,8Z,11Z,14Z,17Z)/PGF2alpha); PA(20:5(5Z,8Z,11Z,14Z,17Z)/PGJ2); PA(20:5(5Z,8Z,11Z,14Z,17Z)/TXB2); PA(20:5(6E,8Z,11Z,14Z,17Z)-OH(5)/10:0); PA(20:5(6E,8Z,11Z,14Z,17Z)-OH(5)/12:0); PA(20:5(6E,8Z,11Z,14Z,17Z)-OH(5)/13:0); PA(20:5(6E,8Z,11Z,14Z,17Z)-OH(5)/14:0); PA(20:5(6E,8Z,11Z,14Z,17Z)-OH(5)/14:1(9Z)); PA(20:5(6E,8Z,11Z,14Z,17Z)-OH(5)/15:0); PA(20:5(6E,8Z,11Z,14Z,17Z)-OH(5)/16:0); PA(20:5(6E,8Z,11Z,14Z,17Z)-OH(5)/16:1(9Z)); PA(20:5(6E,8Z,11Z,14Z,17Z)-OH(5)/17:0); PA(20:5(6E,8Z,11Z,14Z,17Z)-OH(5)/18:0); PA(20:5(6E,8Z,11Z,14Z,17Z)-OH(5)/18:1(11Z)); PA(20:5(6E,8Z,11Z,14Z,17Z)-OH(5)/18:1(9Z)); PA(20:5(6E,8Z,11Z,14Z,17Z)-OH(5)/18:2(9Z,11Z)); PA(20:5(6E,8Z,11Z,14Z,17Z)-OH(5)/18:2(9Z,12Z)); PA(20:5(6E,8Z,11Z,14Z,17Z)-OH(5)/18:3(6Z,9Z,12Z)); PA(20:5(6E,8Z,11Z,14Z,17Z)-OH(5)/18:3(9Z,12Z,15Z)); PA(20:5(6E,8Z,11Z,14Z,17Z)-OH(5)/18:4(6Z,9Z,12Z,15Z)); PA(20:5(6E,8Z,11Z,14Z,17Z)-OH(5)/19:0); PA(20:5(6E,8Z,11Z,14Z,17Z)-OH(5)/19:2(10Z,13Z)); PA(20:5(6E,8Z,11Z,14Z,17Z)-OH(5)/20:0); PA(20:5(6E,8Z,11Z,14Z,17Z)-OH(5)/20:1(11Z)); PA(20:5(6E,8Z,11Z,14Z,17Z)-OH(5)/20:2(11Z,14Z)); PA(20:5(6E,8Z,11Z,14Z,17Z)-OH(5)/20:3(5Z,8Z,11Z)); PA(20:5(6E,8Z,11Z,14Z,17Z)-OH(5)/20:3(8Z,11Z,14Z)); PA(20:5(6E,8Z,11Z,14Z,17Z)-OH(5)/20:4(5Z,8Z,11Z,14Z)); PA(20:5(6E,8Z,11Z,14Z,17Z)-OH(5)/20:4(8Z,11Z,14Z,17Z)); PA(20:5(6E,8Z,11Z,14Z,17Z)-OH(5)/20:5(5Z,8Z,11Z,14Z,17Z)); PA(20:5(6E,8Z,11Z,14Z,17Z)-OH(5)/21:0); PA(20:5(6E,8Z,11Z,14Z,17Z)-OH(5)/22:0); PA(20:5(6E,8Z,11Z,14Z,17Z)-OH(5)/22:1(13Z)); PA(20:5(6E,8Z,11Z,14Z,17Z)-OH(5)/22:2(13Z,16Z)); PA(20:5(6E,8Z,11Z,14Z,17Z)-OH(5)/22:4(7Z,10Z,13Z,16Z)); PA(20:5(6E,8Z,11Z,14Z,17Z)-OH(5)/22:5(4Z,7Z,10Z,13Z,16Z)); PA(20:5(6E,8Z,11Z,14Z,17Z)-OH(5)/22:5(7Z,10Z,13Z,16Z,19Z)); PA(20:5(6E,8Z,11Z,14Z,17Z)-OH(5)/22:6(4Z,7Z,10Z,13Z,16Z,19Z)); PA(20:5(6E,8Z,11Z,14Z,17Z)-OH(5)/24:0); PA(20:5(6E,8Z,11Z,14Z,17Z)-OH(5)/24:1(15Z)); PA(20:5(6E,8Z,11Z,14Z,17Z)-OH(5)/2:0); PA(20:5(6E,8Z,11Z,14Z,17Z)-OH(5)/8:0); PA(20:5(6E,8Z,11Z,14Z,17Z)-OH(5)/a-13:0); PA(20:5(6E,8Z,11Z,14Z,17Z)-OH(5)/a-15:0); PA(20:5(6E,8Z,11Z,14Z,17Z)-OH(5)/a-17:0); PA(20:5(6E,8Z,11Z,14Z,17Z)-OH(5)/a-21:0); PA(20:5(6E,8Z,11Z,14Z,17Z)-OH(5)/a-25:0); PA(20:5(6E,8Z,11Z,14Z,17Z)-OH(5)/i-12:0); PA(20:5(6E,8Z,11Z,14Z,17Z)-OH(5)/i-13:0); PA(20:5(6E,8Z,11Z,14Z,17Z)-OH(5)/i-14:0); PA(20:5(6E,8Z,11Z,14Z,17Z)-OH(5)/i-15:0); PA(20:5(6E,8Z,11Z,14Z,17Z)-OH(5)/i-16:0); PA(20:5(6E,8Z,11Z,14Z,17Z)-OH(5)/i-17:0); PA(20:5(6E,8Z,11Z,14Z,17Z)-OH(5)/i-18:0); PA(20:5(6E,8Z,11Z,14Z,17Z)-OH(5)/i-19:0); PA(20:5(6E,8Z,11Z,14Z,17Z)-OH(5)/i-20:0); PA(20:5(6E,8Z,11Z,14Z,17Z)-OH(5)/i-21:0); PA(20:5(6E,8Z,11Z,14Z,17Z)-OH(5)/i-22:0); PA(20:5(6E,8Z,11Z,14Z,17Z)-OH(5)/i-24:0); PA(20:5(6E,8Z,11Z,14Z,17Z)-OH(5)/P-16:0); PA(20:5(7Z,9Z,11E,13E,17Z)-3OH(5,6,15)/10:0); PA(20:5(7Z,9Z,11E,13E,17Z)-3OH(5,6,15)/12:0); PA(20:5(7Z,9Z,11E,13E,17Z)-3OH(5,6,15)/13:0); PA(20:5(7Z,9Z,11E,13E,17Z)-3OH(5,6,15)/14:0); PA(20:5(7Z,9Z,11E,13E,17Z)-3OH(5,6,15)/14:1(9Z)); PA(20:5(7Z,9Z,11E,13E,17Z)-3OH(5,6,15)/15:0); PA(20:5(7Z,9Z,11E,13E,17Z)-3OH(5,6,15)/16:0); PA(20:5(7Z,9Z,11E,13E,17Z)-3OH(5,6,15)/16:1(9Z)); PA(20:5(7Z,9Z,11E,13E,17Z)-3OH(5,6,15)/17:0); PA(20:5(7Z,9Z,11E,13E,17Z)-3OH(5,6,15)/18:0); PA(20:5(7Z,9Z,11E,13E,17Z)-3OH(5,6,15)/18:1(11Z)); PA(20:5(7Z,9Z,11E,13E,17Z)-3OH(5,6,15)/18:1(9Z)); PA(20:5(7Z,9Z,11E,13E,17Z)-3OH(5,6,15)/18:2(9Z,11Z)); PA(20:5(7Z,9Z,11E,13E,17Z)-3OH(5,6,15)/18:2(9Z,12Z)); PA(20:5(7Z,9Z,11E,13E,17Z)-3OH(5,6,15)/18:3(6Z,9Z,12Z)); PA(20:5(7Z,9Z,11E,13E,17Z)-3OH(5,6,15)/18:3(9Z,12Z,15Z)); PA(20:5(7Z,9Z,11E,13E,17Z)-3OH(5,6,15)/18:4(6Z,9Z,12Z,15Z)); PA(20:5(7Z,9Z,11E,13E,17Z)-3OH(5,6,15)/19:0); PA(20:5(7Z,9Z,11E,13E,17Z)-3OH(5,6,15)/19:2(10Z,13Z)); PA(20:5(7Z,9Z,11E,13E,17Z)-3OH(5,6,15)/20:0); PA(20:5(7Z,9Z,11E,13E,17Z)-3OH(5,6,15)/20:1(11Z)); PA(20:5(7Z,9Z,11E,13E,17Z)-3OH(5,6,15)/20:2(11Z,14Z)); PA(20:5(7Z,9Z,11E,13E,17Z)-3OH(5,6,15)/20:3(5Z,8Z,11Z)); PA(20:5(7Z,9Z,11E,13E,17Z)-3OH(5,6,15)/20:3(8Z,11Z,14Z)); PA(20:5(7Z,9Z,11E,13E,17Z)-3OH(5,6,15)/20:4(5Z,8Z,11Z,14Z)); PA(20:5(7Z,9Z,11E,13E,17Z)-3OH(5,6,15)/20:4(8Z,11Z,14Z,17Z)); PA(20:5(7Z,9Z,11E,13E,17Z)-3OH(5,6,15)/20:5(5Z,8Z,11Z,14Z,17Z)); PA(20:5(7Z,9Z,11E,13E,17Z)-3OH(5,6,15)/21:0); PA(20:5(7Z,9Z,11E,13E,17Z)-3OH(5,6,15)/22:0); PA(20:5(7Z,9Z,11E,13E,17Z)-3OH(5,6,15)/22:1(13Z)); PA(20:5(7Z,9Z,11E,13E,17Z)-3OH(5,6,15)/22:2(13Z,16Z)); PA(20:5(7Z,9Z,11E,13E,17Z)-3OH(5,6,15)/22:4(7Z,10Z,13Z,16Z)); PA(20:5(7Z,9Z,11E,13E,17Z)-3OH(5,6,15)/22:5(4Z,7Z,10Z,13Z,16Z)); PA(20:5(7Z,9Z,11E,13E,17Z)-3OH(5,6,15)/22:5(7Z,10Z,13Z,16Z,19Z)); PA(20:5(7Z,9Z,11E,13E,17Z)-3OH(5,6,15)/22:6(4Z,7Z,10Z,13Z,16Z,19Z)); PA(20:5(7Z,9Z,11E,13E,17Z)-3OH(5,6,15)/24:0); PA(20:5(7Z,9Z,11E,13E,17Z)-3OH(5,6,15)/24:1(15Z)); PA(20:5(7Z,9Z,11E,13E,17Z)-3OH(5,6,15)/2:0); PA(20:5(7Z,9Z,11E,13E,17Z)-3OH(5,6,15)/8:0); PA(20:5(7Z,9Z,11E,13E,17Z)-3OH(5,6,15)/a-13:0); PA(20:5(7Z,9Z,11E,13E,17Z)-3OH(5,6,15)/a-15:0); PA(20:5(7Z,9Z,11E,13E,17Z)-3OH(5,6,15)/a-17:0); PA(20:5(7Z,9Z,11E,13E,17Z)-3OH(5,6,15)/a-21:0); PA(20:5(7Z,9Z,11E,13E,17Z)-3OH(5,6,15)/a-25:0); PA(20:5(7Z,9Z,11E,13E,17Z)-3OH(5,6,15)/i-12:0); PA(20:5(7Z,9Z,11E,13E,17Z)-3OH(5,6,15)/i-13:0); PA(20:5(7Z,9Z,11E,13E,17Z)-3OH(5,6,15)/i-14:0); PA(20:5(7Z,9Z,11E,13E,17Z)-3OH(5,6,15)/i-15:0); PA(20:5(7Z,9Z,11E,13E,17Z)-3OH(5,6,15)/i-16:0); PA(20:5(7Z,9Z,11E,13E,17Z)-3OH(5,6,15)/i-17:0); PA(20:5(7Z,9Z,11E,13E,17Z)-3OH(5,6,15)/i-18:0); PA(20:5(7Z,9Z,11E,13E,17Z)-3OH(5,6,15)/i-19:0); PA(20:5(7Z,9Z,11E,13E,17Z)-3OH(5,6,15)/i-20:0); PA(20:5(7Z,9Z,11E,13E,17Z)-3OH(5,6,15)/i-21:0); PA(20:5(7Z,9Z,11E,13E,17Z)-3OH(5,6,15)/i-22:0); PA(20:5(7Z,9Z,11E,13E,17Z)-3OH(5,6,15)/i-24:0); PA(20:5(7Z,9Z,11E,13E,17Z)-3OH(5,6,15)/P-16:0); PA(21:0/10:0); PA(21:0/12:0); PA(21:0/13:0); PA(21:0/14:0); PA(21:0/15:0); PA(21:0/16:0); PA(21:0/17:0); PA(21:0/18:0); PA(21:0/18:1(12Z)-2OH(9,10)); PA(21:0/18:1(12Z)-O(9S,10R)); PA(21:0/18:1(9Z)-O(12,13)); PA(21:0/18:2(10E,12Z)+=O(9)); PA(21:0/18:2(9Z,11E)+=O(13)); PA(21:0/18:3(10,12,15)-OH(9)); PA(21:0/18:3(9,11,15)-OH(13)); PA(21:0/19:0); PA(21:0/20:0); PA(21:0/20:3(5Z,11Z,14Z)-O(8,9)); PA(21:0/20:3(5Z,8Z,11Z)-O(14R,15S)); PA(21:0/20:3(5Z,8Z,14Z)-O(11S,12R)); PA(21:0/20:3(6,8,11)-OH(5)); PA(21:0/20:3(8Z,11Z,14Z)-2OH(5,6)); PA(21:0/20:3(8Z,11Z,14Z)-O(5,6)); PA(21:0/20:4(5E,8Z,12Z,14Z)-OH(11R)); PA(21:0/20:4(5Z,7E,11Z,14Z)-OH(9)); PA(21:0/20:4(5Z,8Z,10E,14Z)-OH(12S)); PA(21:0/20:4(5Z,8Z,11Z,13E)+=O(15)); PA(21:0/20:4(5Z,8Z,11Z,13E)-OH(15S)); PA(21:0/20:4(5Z,8Z,11Z,14Z)-OH(16R)); PA(21:0/20:4(5Z,8Z,11Z,14Z)-OH(17)); PA(21:0/20:4(5Z,8Z,11Z,14Z)-OH(18R)); PA(21:0/20:4(5Z,8Z,11Z,14Z)-OH(19S)); PA(21:0/20:4(5Z,8Z,11Z,14Z)-OH(20)); PA(21:0/20:4(6E,8Z,11Z,13E)-2OH(5S,15S)); PA(21:0/20:4(6E,8Z,11Z,14Z)+=O(5)); PA(21:0/20:4(6E,8Z,11Z,14Z)-OH(5S)); PA(21:0/20:4(6Z,8E,10E,14Z)-2OH(5S,12R)); PA(21:0/20:4(7E,9E,11Z,13E)-3OH(5S,6R,15S)); PA(21:0/20:4(8Z,11Z,14Z,17Z)-2OH(5S,6R)); PA(21:0/20:5(5Z,8Z,10E,14Z,17Z)-OH(12)); PA(21:0/20:5(5Z,8Z,11Z,14Z,16E)-OH(18)); PA(21:0/20:5(5Z,8Z,11Z,14Z,16E)-OH(18R)); PA(21:0/20:5(6E,8Z,11Z,14Z,17Z)-OH(5)); PA(21:0/20:5(7Z,9Z,11E,13E,17Z)-3OH(5,6,15)); PA(21:0/21:0); PA(21:0/22:0); PA(21:0/22:5(4Z,7Z,10Z,13Z,19Z)-O(16,17)); PA(21:0/22:6(4Z,7Z,10Z,12E,16Z,19Z)-OH(14)); PA(21:0/22:6(4Z,7Z,11E,13Z,15E,19Z)-2OH(10S,17)); PA(21:0/22:6(4Z,8Z,10Z,13Z,16Z,19Z)-OH(7)); PA(21:0/22:6(5Z,7Z,10Z,13Z,16Z,19Z)-OH(4)); PA(21:0/22:6(5Z,8E,10Z,13Z,15E,19Z)-2OH(7S, 17S)); PA(21:0/5-iso PGF2VI); PA(21:0/6 keto-PGF1alpha); PA(21:0/8:0); PA(21:0/a-13:0); PA(21:0/a-15:0); PA(21:0/a-17:0); PA(21:0/a-21:0); PA(21:0/a-25:0); PA(21:0/i-12:0); PA(21:0/i-13:0); PA(21:0/i-14:0); PA(21:0/i-15:0); PA(21:0/i-16:0); PA(21:0/i-17:0); PA(21:0/i-18:0); PA(21:0/i-19:0); PA(21:0/i-20:0); PA(21:0/i-21:0); PA(21:0/i-22:0); PA(21:0/i-24:0); PA(21:0/LTE4); PA(21:0/PGD1); PA(21:0/PGD2); PA(21:0/PGE1); PA(21:0/PGE2); PA(21:0/PGF1alpha); PA(21:0/PGF2alpha); PA(21:0/PGJ2); PA(21:0/TXB2); PA(22:0/10:0); PA(22:0/12:0); PA(22:0/13:0); PA(22:0/14:0); PA(22:0/14:1(9Z)); PA(22:0/15:0); PA(22:0/16:0); PA(22:0/16:1(9Z)); PA(22:0/17:0); PA(22:0/18:0); PA(22:0/18:1(11Z)); PA(22:0/18:1(12Z)-2OH(9,10)); PA(22:0/18:1(12Z)-O(9S,10R)); PA(22:0/18:1(9Z)); PA(22:0/18:1(9Z)-O(12,13)); PA(22:0/18:2(10E,12Z)+=O(9)); PA(22:0/18:2(9Z,11E)+=O(13)); PA(22:0/18:2(9Z,12Z)); PA(22:0/18:3(10,12,15)-OH(9)); PA(22:0/18:3(6Z,9Z,12Z)); PA(22:0/18:3(9,11,15)-OH(13)); PA(22:0/18:3(9Z,12Z,15Z)); PA(22:0/18:4(6Z,9Z,12Z,15Z)); PA(22:0/19:0); PA(22:0/20:0); PA(22:0/20:1(11Z)); PA(22:0/20:2(11Z,14Z)); PA(22:0/20:3(5Z,11Z,14Z)-O(8,9)); PA(22:0/20:3(5Z,8Z,11Z)); PA(22:0/20:3(5Z,8Z,11Z)-O(14R,15S)); PA(22:0/20:3(5Z,8Z,14Z)-O(11S,12R)); PA(22:0/20:3(6,8,11)-OH(5)); PA(22:0/20:3(8Z,11Z,14Z)); PA(22:0/20:3(8Z,11Z,14Z)-2OH(5,6)); PA(22:0/20:3(8Z,11Z,14Z)-O(5,6)); PA(22:0/20:4(5E,8Z,12Z,14Z)-OH(11R)); PA(22:0/20:4(5Z,7E,11Z,14Z)-OH(9)); PA(22:0/20:4(5Z,8Z,10E,14Z)-OH(12S)); PA(22:0/20:4(5Z,8Z,11Z,13E)+=O(15)); PA(22:0/20:4(5Z,8Z,11Z,13E)-OH(15S)); PA(22:0/20:4(5Z,8Z,11Z,14Z)); PA(22:0/20:4(5Z,8Z,11Z,14Z)-OH(16R)); PA(22:0/20:4(5Z,8Z,11Z,14Z)-OH(17)); PA(22:0/20:4(5Z,8Z,11Z,14Z)-OH(18R)); PA(22:0/20:4(5Z,8Z,11Z,14Z)-OH(19S)); PA(22:0/20:4(5Z,8Z,11Z,14Z)-OH(20)); PA(22:0/20:4(6E,8Z,11Z,13E)-2OH(5S,15S)); PA(22:0/20:4(6E,8Z,11Z,14Z)+=O(5)); PA(22:0/20:4(6E,8Z,11Z,14Z)-OH(5S)); PA(22:0/20:4(6Z,8E,10E,14Z)-2OH(5S,12R)); PA(22:0/20:4(7E,9E,11Z,13E)-3OH(5S,6R,15S)); PA(22:0/20:4(8Z,11Z,14Z,17Z)); PA(22:0/20:4(8Z,11Z,14Z,17Z)-2OH(5S,6R)); PA(22:0/20:5(5Z,8Z,10E,14Z,17Z)-OH(12)); PA(22:0/20:5(5Z,8Z,11Z,14Z,16E)-OH(18)); PA(22:0/20:5(5Z,8Z,11Z,14Z,16E)-OH(18R)); PA(22:0/20:5(5Z,8Z,11Z,14Z,17Z)); PA(22:0/20:5(6E,8Z,11Z,14Z,17Z)-OH(5)); PA(22:0/20:5(7Z,9Z,11E,13E,17Z)-3OH(5,6,15)); PA(22:0/21:0); PA(22:0/22:0); PA(22:0/22:1(13Z)); PA(22:0/22:2(13Z,16Z)); PA(22:0/22:4(7Z,10Z,13Z,16Z)); PA(22:0/22:5(4Z,7Z,10Z,13Z,16Z)); PA(22:0/22:5(4Z,7Z,10Z,13Z,19Z)-O(16,17)); PA(22:0/22:5(7Z,10Z,13Z,16Z,19Z)); PA(22:0/22:6(4Z,7Z,10Z,12E,16Z,19Z)-OH(14)); PA(22:0/22:6(4Z,7Z,10Z,13E,15E,19Z)-OH(17)); PA(22:0/22:6(4Z,7Z,10Z,13Z,16Z,19Z)); PA(22:0/22:6(4Z,7Z,11E,13Z,15E,19Z)-2OH(10S,17)); PA(22:0/22:6(4Z,8Z,10Z,13Z,16Z,19Z)-OH(7)); PA(22:0/22:6(5Z,7Z,10Z,13Z,16Z,19Z)-OH(4)); PA(22:0/22:6(5Z,8E,10Z,13Z,15E,19Z)-2OH(7S, 17S)); PA(22:0/24:0); PA(22:0/24:1(15Z)); PA(22:0/5-iso PGF2VI); PA(22:0/6 keto-PGF1alpha); PA(22:0/8:0); PA(22:0/a-13:0); PA(22:0/a-15:0); PA(22:0/a-17:0); PA(22:0/a-21:0); PA(22:0/a-25:0); PA(22:0/i-12:0); PA(22:0/i-13:0); PA(22:0/i-14:0); PA(22:0/i-15:0); PA(22:0/i-16:0); PA(22:0/i-17:0); PA(22:0/i-18:0); PA(22:0/i-19:0); PA(22:0/i-20:0); PA(22:0/i-21:0); PA(22:0/i-22:0); PA(22:0/i-24:0); PA(22:0/LTE4); PA(22:0/PGD1); PA(22:0/PGD2); PA(22:0/PGE1); PA(22:0/PGE2); PA(22:0/PGF1alpha); PA(22:0/PGF2alpha); PA(22:0/PGJ2); PA(22:0/TXB2); PA(22:1(13Z)/14:0); PA(22:1(13Z)/14:1(9Z)); PA(22:1(13Z)/15:0); PA(22:1(13Z)/16:0); PA(22:1(13Z)/16:1(9Z)); PA(22:1(13Z)/18:0); PA(22:1(13Z)/18:1(11Z)); PA(22:1(13Z)/18:1(12Z)-2OH(9,10)); PA(22:1(13Z)/18:1(12Z)-O(9S,10R)); PA(22:1(13Z)/18:1(9Z)); PA(22:1(13Z)/18:1(9Z)-O(12,13)); PA(22:1(13Z)/18:2(10E,12Z)+=O(9)); PA(22:1(13Z)/18:2(9Z,11E)+=O(13)); PA(22:1(13Z)/18:2(9Z,12Z)); PA(22:1(13Z)/18:3(10,12,15)-OH(9)); PA(22:1(13Z)/18:3(6Z,9Z,12Z)); PA(22:1(13Z)/18:3(9,11,15)-OH(13)); PA(22:1(13Z)/18:3(9Z,12Z,15Z)); PA(22:1(13Z)/18:4(6Z,9Z,12Z,15Z)); PA(22:1(13Z)/19:2(10Z,13Z)); PA(22:1(13Z)/20:0); PA(22:1(13Z)/20:1(11Z)); PA(22:1(13Z)/20:2(11Z,14Z)); PA(22:1(13Z)/20:3(5Z,11Z,14Z)-O(8,9)); PA(22:1(13Z)/20:3(5Z,8Z,11Z)); PA(22:1(13Z)/20:3(5Z,8Z,11Z)-O(14R,15S)); PA(22:1(13Z)/20:3(5Z,8Z,14Z)-O(11S,12R)); PA(22:1(13Z)/20:3(6,8,11)-OH(5)); PA(22:1(13Z)/20:3(8Z,11Z,14Z)); PA(22:1(13Z)/20:3(8Z,11Z,14Z)-2OH(5,6)); PA(22:1(13Z)/20:3(8Z,11Z,14Z)-O(5,6)); PA(22:1(13Z)/20:4(5E,8Z,12Z,14Z)-OH(11R)); PA(22:1(13Z)/20:4(5Z,7E,11Z,14Z)-OH(9)); PA(22:1(13Z)/20:4(5Z,8Z,10E,14Z)-OH(12S)); PA(22:1(13Z)/20:4(5Z,8Z,11Z,13E)+=O(15)); PA(22:1(13Z)/20:4(5Z,8Z,11Z,13E)-OH(15S)); PA(22:1(13Z)/20:4(5Z,8Z,11Z,14Z)); PA(22:1(13Z)/20:4(5Z,8Z,11Z,14Z)-OH(16R)); PA(22:1(13Z)/20:4(5Z,8Z,11Z,14Z)-OH(17)); PA(22:1(13Z)/20:4(5Z,8Z,11Z,14Z)-OH(18R)); PA(22:1(13Z)/20:4(5Z,8Z,11Z,14Z)-OH(19S)); PA(22:1(13Z)/20:4(5Z,8Z,11Z,14Z)-OH(20)); PA(22:1(13Z)/20:4(6E,8Z,11Z,13E)-2OH(5S,15S)); PA(22:1(13Z)/20:4(6E,8Z,11Z,14Z)+=O(5)); PA(22:1(13Z)/20:4(6E,8Z,11Z,14Z)-OH(5S)); PA(22:1(13Z)/20:4(6Z,8E,10E,14Z)-2OH(5S,12R)); PA(22:1(13Z)/20:4(7E,9E,11Z,13E)-3OH(5S,6R,15S)); PA(22:1(13Z)/20:4(8Z,11Z,14Z,17Z)); PA(22:1(13Z)/20:4(8Z,11Z,14Z,17Z)-2OH(5S,6R)); PA(22:1(13Z)/20:5(5Z,8Z,10E,14Z,17Z)-OH(12)); PA(22:1(13Z)/20:5(5Z,8Z,11Z,14Z,16E)-OH(18)); PA(22:1(13Z)/20:5(5Z,8Z,11Z,14Z,16E)-OH(18R)); PA(22:1(13Z)/20:5(5Z,8Z,11Z,14Z,17Z)); PA(22:1(13Z)/20:5(6E,8Z,11Z,14Z,17Z)-OH(5)); PA(22:1(13Z)/20:5(7Z,9Z,11E,13E,17Z)-3OH(5,6,15)); PA(22:1(13Z)/22:0); PA(22:1(13Z)/22:1(13Z)); PA(22:1(13Z)/22:2(13Z,16Z)); PA(22:1(13Z)/22:4(7Z,10Z,13Z,16Z)); PA(22:1(13Z)/22:5(4Z,7Z,10Z,13Z,16Z)); PA(22:1(13Z)/22:5(4Z,7Z,10Z,13Z,19Z)-O(16,17)); PA(22:1(13Z)/22:5(7Z,10Z,13Z,16Z,19Z)); PA(22:1(13Z)/22:6(4Z,7Z,10Z,12E,16Z,19Z)-OH(14)); PA(22:1(13Z)/22:6(4Z,7Z,10Z,13E,15E,19Z)-OH(17)); PA(22:1(13Z)/22:6(4Z,7Z,10Z,13Z,16Z,19Z)); PA(22:1(13Z)/22:6(4Z,7Z,11E,13Z,15E,19Z)-2OH(10S,17)); PA(22:1(13Z)/22:6(4Z,8Z,10Z,13Z,16Z,19Z)-OH(7)); PA(22:1(13Z)/22:6(5Z,7Z,10Z,13Z,16Z,19Z)-OH(4)); PA(22:1(13Z)/22:6(5Z,8E,10Z,13Z,15E,19Z)-2OH(7S, 17S)); PA(22:1(13Z)/24:0); PA(22:1(13Z)/24:1(15Z)); PA(22:1(13Z)/5-iso PGF2VI); PA(22:1(13Z)/6 keto-PGF1alpha); PA(22:1(13Z)/LTE4); PA(22:1(13Z)/PGD1); PA(22:1(13Z)/PGD2); PA(22:1(13Z)/PGE1); PA(22:1(13Z)/PGE2); PA(22:1(13Z)/PGF1alpha); PA(22:1(13Z)/PGF2alpha); PA(22:1(13Z)/PGJ2); PA(22:1(13Z)/TXB2); PA(22:2(13Z,16Z)/14:0); PA(22:2(13Z,16Z)/14:1(9Z)); PA(22:2(13Z,16Z)/15:0); PA(22:2(13Z,16Z)/16:0); PA(22:2(13Z,16Z)/16:1(9Z)); PA(22:2(13Z,16Z)/18:0); PA(22:2(13Z,16Z)/18:1(11Z)); PA(22:2(13Z,16Z)/18:1(12Z)-2OH(9,10)); PA(22:2(13Z,16Z)/18:1(12Z)-O(9S,10R)); PA(22:2(13Z,16Z)/18:1(9Z)); PA(22:2(13Z,16Z)/18:1(9Z)-O(12,13)); PA(22:2(13Z,16Z)/18:2(10E,12Z)+=O(9)); PA(22:2(13Z,16Z)/18:2(9Z,11E)+=O(13)); PA(22:2(13Z,16Z)/18:2(9Z,12Z)); PA(22:2(13Z,16Z)/18:3(10,12,15)-OH(9)); PA(22:2(13Z,16Z)/18:3(6Z,9Z,12Z)); PA(22:2(13Z,16Z)/18:3(9,11,15)-OH(13)); PA(22:2(13Z,16Z)/18:3(9Z,12Z,15Z)); PA(22:2(13Z,16Z)/18:4(6Z,9Z,12Z,15Z)); PA(22:2(13Z,16Z)/20:0); PA(22:2(13Z,16Z)/20:1(11Z)); PA(22:2(13Z,16Z)/20:2(11Z,14Z)); PA(22:2(13Z,16Z)/20:3(5Z,11Z,14Z)-O(8,9)); PA(22:2(13Z,16Z)/20:3(5Z,8Z,11Z)); PA(22:2(13Z,16Z)/20:3(5Z,8Z,11Z)-O(14R,15S)); PA(22:2(13Z,16Z)/20:3(5Z,8Z,14Z)-O(11S,12R)); PA(22:2(13Z,16Z)/20:3(6,8,11)-OH(5)); PA(22:2(13Z,16Z)/20:3(8Z,11Z,14Z)); PA(22:2(13Z,16Z)/20:3(8Z,11Z,14Z)-2OH(5,6))